A KEGG organism pathway
Organism: Helicobacter pylori oki673 (Prokaryotes > Bacteria > Campylobacterota > Helicobacter)
Derived from the reference map by orthology, which does not show that the pathway is active here.
Only part of this genome's gene assignments is listed here.

Reactions:
  O-1-Alk-1-enyl-2-acyl-sn-glycero-3-phosphoethanolamine => 1-(1-Alkenyl)-sn-glycero-3-phosphoethanolamine. O-1-Alk-1-enyl-2-acyl-sn-glycero-3-phosphoethanolamine + H2O <=> 1-(1-Alkenyl)-sn-glycero-3-phosphoethanolamine + Carboxylate (R07379, EC 3.1.1.4). Catalysed by phospholipase A1/A2: HPOKI673_02695.
  1-Radyl-2-acyl-sn-glycero-3-phosphocholine => 1-Organyl-2-lyso-sn-glycero-3-phosphocholine. 1-Radyl-2-acyl-sn-glycero-3-phosphocholine + H2O <=> 1-Organyl-2-lyso-sn-glycero-3-phosphocholine + Carboxylate (R07387, EC 3.1.1.4). Catalysed by phospholipase A1/A2: HPOKI673_02695.

Name of this pathway: Ether lipid metabolism - Helicobacter pylori oki673
KEGG pathway hpyg00565
Class: Metabolism > Lipid metabolism
